Cardiolipin Biosynthesis CL(i-13:0/18:0/i-19:0/i-22:0) (SMP0320509)

Organism: Mus musculus
Category: Metabolite Pathway / Metabolic

Description:
Cardiolipin (CL) is an important component of the inner mitochondrial membrane where it constitutes about 20% of the total lipid composition. It is essential for the optimal function of numerous enzymes that are involved in mitochondrial energy metabolism (Wikipedia). Cardiolipin biosynthesis occurs mainly in the mitochondria, but there also exists an alternative synthesis route for CDP-diacylglycerol that takes place in the endoplasmic reticulum. This second route may supplement this pathway. All membrane-localized enzymes are coloured dark green in the image. First, dihydroxyacetone phosphate (or glycerone phosphate) from glycolysis is used by the cytosolic enzyme glycerol-3-phosphate dehydrogenase [NAD(+)] to synthesize sn-glycerol 3-phosphate. Second, the mitochondrial outer membrane enzyme glycerol-3-phosphate acyltransferase esterifies an acyl-group to the sn-1 position of sn-glycerol 3-phosphate to form 1-acyl-sn-glycerol 3-phosphate (lysophosphatidic acid or LPA). Third, the enzyme 1-acyl-sn-glycerol-3-phosphate acyltransferase converts LPA into phosphatidic acid (PA or 1,2-diacyl-sn-glycerol 3-phosphate) by esterifying an acyl-group to the sn-2 position of the glycerol backbone. PA is then transferred to the inner mitochondrial membrane to continue cardiolipin synthesis. Fourth, magnesium-dependent phosphatidate cytidylyltransferase catalyzes the conversion of PA into CDP-diacylglycerol. Fifth, CDP-diacylglycerol--glycerol-3-phosphate 3-phosphatidyltransferase synthesizes phosphatidylglycerophosphate (PGP). Sixth, phosphatidylglycerophosphatase and protein-tyrosine phosphatase dephosphorylates PGP to form phosphatidylglycerol (PG). Last, cardiolipin synthase catalyzes the synthesis of cardiolipin by transferring a phosphatidyl group from a second CDP-diacylglycerol to PG. It requires a divalent metal cation cofactor.

References:
PMID 3027100, PMID 3755721, PMID 3015943, PMID 1721057, PMID 16682971, PMID 16141072